A KEGG organism pathway
Organism: Polaribacter batillariae (Prokaryotes > Bacteria > Bacteroidota > Polaribacter) (part 3 of 6)
Projected from a reference pathway through KEGG orthologs, so not all of it need apply to this organism.

Reaction sequence 41:
10. From the product of step 8: 6-Hydroxymethyl-7,8-dihydropterin diphosphate <=> Dihydropteroate. 6-Hydroxymethyl-7,8-dihydropterin diphosphate + 4-Aminobenzoate <=> Diphosphate + Dihydropteroate (R03067, EC 2.5.1.15). Catalysed by dihydropteroate synthase: folP.
11. Dihydropteroate <=> Dihydrofolate. ATP + Dihydropteroate + L-Glutamate <=> ADP + Orthophosphate + Dihydrofolate (R02237, EC 6.3.2.12, 6.3.2.17). Catalysed by dihydrofolate synthase / folylpolyglutamate synthase: JL193_14390.
12. Dihydrofolate <=> Tetrahydrofolate. Tetrahydrofolate + NAD+ <=> Dihydrofolate + NADH + H+ (R00936, EC 1.5.1.3). Catalysed by dihydrofolate reductase: JL193_12165. Alternatively: Tetrahydrofolate + NADP+ <=> Dihydrofolate + NADPH + H+ (R00939, EC 1.5.1.3). Catalysed by dihydrofolate reductase: JL193_12165.

Reaction sequence 42 (genes listed for only part of it):
1. CO2 + D-Ribulose 1,5-bisphosphate <=> 3-Phospho-D-glycerate. Reaction R00024. No gene is listed for this step.
2. 3-Phospho-D-glycerate <=> 3-Phospho-D-glyceroyl phosphate. Reaction R01512 (JL193_07790), as in step 7 of reaction sequence 6.
3. 3-Phospho-D-glyceroyl phosphate <=> D-Glyceraldehyde 3-phosphate. Reaction R01061 (gap, JL193_15150), as in step 6 of reaction sequence 6.
4. D-Glyceraldehyde 3-phosphate <=> Glycerone phosphate. Reaction R01015 (JL193_15320), as in step 5 of reaction sequence 6.
5. D-Glyceraldehyde 3-phosphate + Glycerone phosphate <=> D-Fructose 1,6-bisphosphate. Reaction R01068 (fbaA), as in step 4 of reaction sequence 6.
6. D-Fructose 1,6-bisphosphate <=> D-Fructose 6-phosphate. Reaction R00762 (fbp), as in step 8 of reaction sequence 8.
7. D-Fructose 6-phosphate + D-Glyceraldehyde 3-phosphate <=> D-Erythrose 4-phosphate + D-Xylulose 5-phosphate (R01067, EC 2.2.1.1). Catalysed by transketolase: JL193_00540, JL193_00760.
8. D-Erythrose 4-phosphate + Glycerone phosphate <=> Sedoheptulose 1,7-bisphosphate. Sedoheptulose 1,7-bisphosphate <=> Glycerone phosphate + D-Erythrose 4-phosphate (R01829, EC 4.1.2.13). Catalysed by fructose-bisphosphate aldolase, class II: fbaA.
9. From the product of step 7: D-Erythrose 4-phosphate + D-Fructose 6-phosphate <=> Sedoheptulose 7-phosphate + D-Glyceraldehyde 3-phosphate. Sedoheptulose 7-phosphate + D-Glyceraldehyde 3-phosphate <=> D-Erythrose 4-phosphate + D-Fructose 6-phosphate (R08575, EC 2.2.1.2). Catalysed by transaldolase: fsa (JL193_15580).
10. From the product of step 8: Sedoheptulose 1,7-bisphosphate <=> Sedoheptulose 7-phosphate. Reaction R01845. No gene is listed for this step.
11. Sedoheptulose 7-phosphate + D-Glyceraldehyde 3-phosphate <=> D-Ribose 5-phosphate + D-Xylulose 5-phosphate (R01641, EC 2.2.1.1). Catalysed by transketolase: JL193_00540, JL193_00760.
12. D-Ribose 5-phosphate <=> D-Ribulose 5-phosphate (R01056, EC 5.3.1.6). Catalysed by ribose 5-phosphate isomerase B: rpiB (JL193_09225).
13. From the product of step 11: D-Xylulose 5-phosphate <=> D-Ribulose 5-phosphate. Reaction R01529. No gene is listed for this step.
14. D-Ribulose 5-phosphate <=> D-Ribulose 1,5-bisphosphate. Reaction R01523. No gene is listed for this step.

Reaction sequence 43 (genes listed for only part of it):
1. UDP-N-acetyl-alpha-D-glucosamine <=> UDP-3-O-(3-hydroxytetradecanoyl)-N-acetylglucosamine. (3R)-3-Hydroxytetradecanoyl-[acyl-carrier protein] + UDP-N-acetyl-alpha-D-glucosamine <=> Acyl-carrier protein + UDP-3-O-(3-hydroxytetradecanoyl)-N-acetylglucosamine (R04567, EC 2.3.1.129). Catalysed by UDP-N-acetylglucosamine acyltransferase: lpxA (JL193_16650).
2. UDP-3-O-(3-hydroxytetradecanoyl)-N-acetylglucosamine <=> UDP-3-O-(3-hydroxytetradecanoyl)-D-glucosamine. UDP-3-O-(3-hydroxytetradecanoyl)-N-acetylglucosamine + H2O <=> UDP-3-O-(3-hydroxytetradecanoyl)-D-glucosamine + Acetate (R04587, EC 3.5.1.108). Catalysed by UDP-3-O-[3-hydroxymyristoyl] N-acetylglucosamine deacetylase / 3-hydroxyacyl-[acyl-carrier-protein] dehydratase: JL193_16645.
3. UDP-3-O-(3-hydroxytetradecanoyl)-D-glucosamine <=> UDP-2,3-bis(3-hydroxytetradecanoyl)glucosamine. UDP-3-O-(3-hydroxytetradecanoyl)-D-glucosamine + (3R)-3-Hydroxytetradecanoyl-[acyl-carrier protein] <=> UDP-2,3-bis(3-hydroxytetradecanoyl)glucosamine + Acyl-carrier protein (R04550, EC 2.3.1.191). Catalysed by UDP-3-O-[3-hydroxymyristoyl] glucosamine N-acyltransferase: lpxD (JL193_16640), JL193_16660.
4. UDP-2,3-bis(3-hydroxytetradecanoyl)glucosamine <=> Lipid X. UDP-2,3-bis(3-hydroxytetradecanoyl)glucosamine + H2O <=> UMP + Lipid X (R04549, EC 3.6.1.54). Catalysed by UDP-2,3-diacylglucosamine hydrolase: JL193_08440.
5. UDP-2,3-bis(3-hydroxytetradecanoyl)glucosamine + Lipid X <=> Lipid A disaccharide. UDP-2,3-bis(3-hydroxytetradecanoyl)glucosamine + Lipid X <=> UDP + Lipid A disaccharide (R04606, EC 2.4.1.182). Catalysed by lipid-A-disaccharide synthase: lpxB (JL193_06095).
6. Lipid A disaccharide <=> 2,3,2'3'-Tetrakis(3-hydroxytetradecanoyl)-D-glucosaminyl-1,6-beta-D-glucosamine 1,4'-bisphosphate. ATP + Lipid A disaccharide <=> ADP + 2,3,2'3'-Tetrakis(3-hydroxytetradecanoyl)-D-glucosaminyl-1,6-beta-D-glucosamine 1,4'-bisphosphate (R04657, EC 2.7.1.130). Catalysed by tetraacyldisaccharide 4'-kinase: lpxK (JL193_15825).
7. 2,3,2'3'-Tetrakis(3-hydroxytetradecanoyl)-D-glucosaminyl-1,6-beta-D-glucosamine 1,4'-bisphosphate <=> 3-Deoxy-D-manno-octulosonyl-lipid IV(A). 2,3,2'3'-Tetrakis(3-hydroxytetradecanoyl)-D-glucosaminyl-1,6-beta-D-glucosamine 1,4'-bisphosphate + CMP-3-deoxy-D-manno-octulosonate <=> 3-Deoxy-D-manno-octulosonyl-lipid IV(A) + CMP (R04658, EC 2.4.99.12). Catalysed by 3-deoxy-D-manno-octulosonic-acid transferase: JL193_10950.
8. 3-Deoxy-D-manno-octulosonyl-lipid IV(A) <=> KDO2-lipid IVA. 3-Deoxy-D-manno-octulosonyl-lipid IV(A) + CMP-3-deoxy-D-manno-octulosonate <=> KDO2-lipid IVA + CMP (R05074, EC 2.4.99.13). Catalysed by 3-deoxy-D-manno-octulosonic-acid transferase: JL193_10950.
9. KDO2-lipid IVA <=> Lauroyl-KDO2-lipid IV(A). Dodecanoyl-[acyl-carrier protein] + KDO2-lipid IVA <=> Lauroyl-KDO2-lipid IV(A) + Acyl-carrier protein (R05146, EC 2.3.1.241). Catalysed by Kdo2-lipid IVA lauroyltransferase/acyltransferase: JL193_04735.
10. Lauroyl-KDO2-lipid IV(A) <=> KDO2-lipid A. Reaction R05075. No gene is listed for this step.

Reaction sequence 44 (genes listed for only part of it):
1. Acetyl-CoA <=> Pyruvate. Reaction R01196 or R10866. No gene is listed for this step.
2. Pyruvate <=> Phosphoenolpyruvate. ATP + Pyruvate + H2O <=> AMP + Phosphoenolpyruvate + Orthophosphate (R00199, EC 2.7.9.2). Catalysed by pyruvate, water dikinase: JL193_16875.
3. Phosphoenolpyruvate <=> Oxaloacetate. Orthophosphate + Oxaloacetate <=> H2O + Phosphoenolpyruvate + CO2 (R00345, EC 4.1.1.31). Catalysed by phosphoenolpyruvate carboxylase: JL193_11480.
4. Oxaloacetate <=> (S)-Malate. Reaction R00342 (mdh), as in step 10 of reaction sequence 2.
5. (S)-Malate <=> Fumarate. Reaction R01082 (fumC), as in step 9 of reaction sequence 2.
6. Fumarate <=> Succinate. Reaction R02164 (JL193_08610, JL193_08595, JL193_08615), as in step 8 of reaction sequence 2.
7. Succinate <=> Succinyl-CoA. Reaction R00405 (sucD, sucC), as in step 7 of reaction sequence 2.
8. Succinyl-CoA <=> 2-Oxoglutarate. Reaction R01197. No gene is listed for this step.
9. 2-Oxoglutarate <=> Isocitrate. Reaction R00267 (JL193_16925), as in step 3 of reaction sequence 2.
10. Isocitrate <=> cis-Aconitate. Reaction R01900 (JL193_00670), as in step 2 of reaction sequence 2.
11. cis-Aconitate <=> Citrate. Reaction R01325 (JL193_00670), as in step 2 of reaction sequence 2.
12. Citrate <=> (3S)-Citryl-CoA. Reaction R01322. No gene is listed for this step.
13. (3S)-Citryl-CoA <=> Oxaloacetate + Acetyl-CoA. Reaction R00354. No gene is listed for this step.

Reaction sequence 45 (genes listed for only part of it):
1. GTP <=> 2,5-Diamino-6-(5-phospho-D-ribosylamino)pyrimidin-4(3H)-one. GTP + 4 H2O <=> Formate + 2,5-Diamino-6-(5-phospho-D-ribosylamino)pyrimidin-4(3H)-one + 2 Orthophosphate (R00425, EC 3.5.4.25). Catalysed by 3,4-dihydroxy 2-butanone 4-phosphate synthase / GTP cyclohydrolase II: ribB (JL193_03255).
2. 2,5-Diamino-6-(5-phospho-D-ribosylamino)pyrimidin-4(3H)-one <=> 5-Amino-6-(5'-phosphoribosylamino)uracil. 2,5-Diamino-6-(5-phospho-D-ribosylamino)pyrimidin-4(3H)-one + H2O <=> 5-Amino-6-(5'-phosphoribosylamino)uracil + Ammonia (R03459, EC 3.5.4.26). Catalysed by diaminohydroxyphosphoribosylaminopyrimidine deaminase / 5-amino-6-(5-phosphoribosylamino)uracil reductase: ribD (JL193_16995).
3. 5-Amino-6-(5'-phosphoribosylamino)uracil <=> 5-Amino-6-(5'-phospho-D-ribitylamino)uracil. 5-Amino-6-(5'-phospho-D-ribitylamino)uracil + NADP+ <=> 5-Amino-6-(5'-phosphoribosylamino)uracil + NADPH + H+ (R03458, EC 1.1.1.193). Catalysed by diaminohydroxyphosphoribosylaminopyrimidine deaminase / 5-amino-6-(5-phosphoribosylamino)uracil reductase: ribD.
4. 5-Amino-6-(5'-phospho-D-ribitylamino)uracil <=> 5-Amino-6-(1-D-ribitylamino)uracil. Reaction R07280. No gene is listed for this step.
5. New starting compound: D-Ribulose 5-phosphate <=> L-3,4-Dihydroxybutan-2-one 4-phosphate. D-Ribulose 5-phosphate <=> L-3,4-Dihydroxybutan-2-one 4-phosphate + Formate (R07281, EC 4.1.99.12). Catalysed by 3,4-dihydroxy 2-butanone 4-phosphate synthase / GTP cyclohydrolase II: ribB.
6. 5-Amino-6-(1-D-ribitylamino)uracil + L-3,4-Dihydroxybutan-2-one 4-phosphate <=> 6,7-Dimethyl-8-(D-ribityl)lumazine. 5-Amino-6-(1-D-ribitylamino)uracil + L-3,4-Dihydroxybutan-2-one 4-phosphate <=> 6,7-Dimethyl-8-(D-ribityl)lumazine + 2 H2O + Orthophosphate (R04457, EC 2.5.1.78). Catalysed by 6,7-dimethyl-8-ribityllumazine synthase: JL193_02110.
7. 6,7-Dimethyl-8-(D-ribityl)lumazine <=> Riboflavin. 2 6,7-Dimethyl-8-(D-ribityl)lumazine <=> Riboflavin + 5-Amino-6-(1-D-ribitylamino)uracil (R00066, EC 2.5.1.9). Catalysed by riboflavin synthase: JL193_05660.
8. Riboflavin <=> FMN. ATP + Riboflavin <=> ADP + FMN (R00549, EC 2.7.1.26). Catalysed by riboflavin kinase / FMN adenylyltransferase: JL193_08940.
9. FMN <=> FAD. ATP + FMN <=> Diphosphate + FAD (R00161, EC 2.7.7.2). Catalysed by riboflavin kinase / FMN adenylyltransferase: JL193_08940.

Reaction sequence 46 (genes listed for only part of it):
1. L-Aspartate <=> 4-Phospho-L-aspartate. Reaction R00480 (JL193_05525, thrA), as in step 1 of reaction sequence 12.
2. 4-Phospho-L-aspartate <=> L-Aspartate 4-semialdehyde. Reaction R02291 (JL193_07910), as in step 2 of reaction sequence 12.
3. L-Aspartate 4-semialdehyde <=> (2S,4S)-4-Hydroxy-2,3,4,5-tetrahydrodipicolinate. Reaction R10147. No gene is listed for this step.
4. (2S,4S)-4-Hydroxy-2,3,4,5-tetrahydrodipicolinate <=> 2,3,4,5-Tetrahydrodipicolinate. 2,3,4,5-Tetrahydrodipicolinate + NAD+ + H2O <=> (2S,4S)-4-Hydroxy-2,3,4,5-tetrahydrodipicolinate + NADH + H+ (R04198, EC 1.17.1.8). Catalysed by 4-hydroxy-tetrahydrodipicolinate reductase: dapB (JL193_14005). Alternatively: 2,3,4,5-Tetrahydrodipicolinate + NADP+ + H2O <=> (2S,4S)-4-Hydroxy-2,3,4,5-tetrahydrodipicolinate + NADPH + H+ (R04199, EC 1.17.1.8). Catalysed by 4-hydroxy-tetrahydrodipicolinate reductase: dapB.
5. 2,3,4,5-Tetrahydrodipicolinate <=> N-Succinyl-2-L-amino-6-oxoheptanedioate. Succinyl-CoA + 2,3,4,5-Tetrahydrodipicolinate + H2O <=> CoA + N-Succinyl-2-L-amino-6-oxoheptanedioate (R04365, EC 2.3.1.117). Catalysed by 2,3,4,5-tetrahydropyridine-2,6-dicarboxylate N-succinyltransferase: JL193_15520.
6. N-Succinyl-2-L-amino-6-oxoheptanedioate <=> N-Succinyl-LL-2,6-diaminoheptanedioate. N-Succinyl-LL-2,6-diaminoheptanedioate + 2-Oxoglutarate <=> N-Succinyl-2-L-amino-6-oxoheptanedioate + L-Glutamate (R04475, EC 2.6.1.17). Catalysed by acetylornithine/N-succinyldiaminopimelate aminotransferase: JL193_00400, JL193_00685.
7. N-Succinyl-LL-2,6-diaminoheptanedioate <=> LL-2,6-Diaminoheptanedioate. Reaction R02734. No gene is listed for this step.
8. LL-2,6-Diaminoheptanedioate <=> meso-2,6-Diaminoheptanedioate (R02735, EC 5.1.1.7). Catalysed by diaminopimelate epimerase: JL193_01975.
9. meso-2,6-Diaminoheptanedioate <=> L-Lysine. meso-2,6-Diaminoheptanedioate <=> L-Lysine + CO2 (R00451, EC 4.1.1.20). Catalysed by diaminopimelate decarboxylase: lysA (JL193_16415).

Reaction sequence 47 (genes listed for only part of it):
1. L-Aspartate <=> 4-Phospho-L-aspartate. Reaction R00480 (JL193_05525, thrA), as in step 1 of reaction sequence 12.
2. 4-Phospho-L-aspartate <=> L-Aspartate 4-semialdehyde. Reaction R02291 (JL193_07910), as in step 2 of reaction sequence 12.
3. L-Aspartate 4-semialdehyde <=> L-Homoserine. Reaction R01773 (thrA), as in step 3 of reaction sequence 12. Alternatively: Reaction R01775 (thrA), as in step 3 of reaction sequence 12.
4. L-Homoserine <=> O-Succinyl-L-homoserine. Reaction R01777. No gene is listed for this step.
5. O-Succinyl-L-homoserine <=> L-Cystathionine. Reaction R03260. No gene is listed for this step.
6. From the product of step 3: L-Homoserine <=> O-Phospho-L-homoserine. Reaction R01771 (JL193_06680), as in step 4 of reaction sequence 12.
7. O-Phospho-L-homoserine <=> L-Cystathionine. Reaction R13363. No gene is listed for this step.
8. L-Cystathionine <=> L-Homocysteine. L-Cystathionine + H2O <=> L-Homocysteine + Ammonia + Pyruvate (R01286, EC 4.4.1.13). Catalysed by cysteine-S-conjugate beta-lyase: JL193_02770, JL193_07010.
9. L-Homocysteine <=> L-Methionine. 5-Methyltetrahydrofolate + L-Homocysteine <=> Tetrahydrofolate + L-Methionine (R00946, EC 2.1.1.13). Catalysed by 5-methyltetrahydrofolate--homocysteine methyltransferase: JL193_12280, metH (JL193_12290). Alternatively: 5-Methyltetrahydropteroyltri-L-glutamate + L-Homocysteine <=> Tetrahydropteroyltri-L-glutamate + L-Methionine (R04405, EC 2.1.1.14). Catalysed by 5-methyltetrahydropteroyltriglutamate--homocysteine methyltransferase: metE (JL193_13260).

Reaction sequence 48 (genes listed for only part of it):
1. Malonyl-[acyl-carrier protein] <=> Malonyl-[acp] methyl ester. Reaction R09543. No gene is listed for this step.
2. Malonyl-[acp] methyl ester <=> 3-Ketoglutaryl-[acp] methyl ester. Malonyl-[acp] methyl ester + Malonyl-[acyl-carrier protein] <=> 3-Ketoglutaryl-[acp] methyl ester + CO2 + Acyl-carrier protein (R10115, EC 2.3.1.179, 2.3.1.41). Catalysed by 3-oxoacyl-[acyl-carrier-protein] synthase I: JL193_09720; 3-oxoacyl-[acyl-carrier-protein] synthase II: fabF.
3. 3-Ketoglutaryl-[acp] methyl ester <=> 3-Hydroxyglutaryl-[acp] methyl ester. 3-Ketoglutaryl-[acp] methyl ester + NADPH + H+ <=> 3-Hydroxyglutaryl-[acp] methyl ester + NADP+ (R10116, EC 1.1.1.100). Catalysed by 3-oxoacyl-[acyl-carrier protein] reductase: JL193_04395, JL193_14280, fabG.
4. 3-Hydroxyglutaryl-[acp] methyl ester <=> Enoylglutaryl-[acp] methyl ester. 3-Hydroxyglutaryl-[acp] methyl ester <=> Enoylglutaryl-[acp] methyl ester + H2O (R10117, EC 4.2.1.59). Catalysed by 3-hydroxyacyl-[acyl-carrier-protein] dehydratase: JL193_09725.
5. Enoylglutaryl-[acp] methyl ester <=> Glutaryl-[acp] methyl ester. Enoylglutaryl-[acp] methyl ester + NADPH + H+ <=> Glutaryl-[acp] methyl ester + NADP+ (R10118, EC 1.3.1.10). Catalysed by enoyl-[acyl-carrier protein] reductase I: JL193_03745.
6. Glutaryl-[acp] methyl ester <=> 3-Ketopimeloyl-[acp] methyl ester. Glutaryl-[acp] methyl ester + Malonyl-[acyl-carrier protein] <=> 3-Ketopimeloyl-[acp] methyl ester + CO2 + Acyl-carrier protein (R10119, EC 2.3.1.179, 2.3.1.41). Catalysed by 3-oxoacyl-[acyl-carrier-protein] synthase I: JL193_09720; 3-oxoacyl-[acyl-carrier-protein] synthase II: fabF.
7. 3-Ketopimeloyl-[acp] methyl ester <=> 3-Hydroxypimeloyl-[acp] methyl ester. 3-Ketopimeloyl-[acp] methyl ester + NADPH + H+ <=> 3-Hydroxypimeloyl-[acp] methyl ester + NADP+ (R10120, EC 1.1.1.100). Catalysed by 3-oxoacyl-[acyl-carrier protein] reductase: JL193_04395, JL193_14280, fabG.
8. 3-Hydroxypimeloyl-[acp] methyl ester <=> Enoylpimeloyl-[acp] methyl ester. 3-Hydroxypimeloyl-[acp] methyl ester <=> Enoylpimeloyl-[acp] methyl ester + H2O (R10121, EC 4.2.1.59). Catalysed by 3-hydroxyacyl-[acyl-carrier-protein] dehydratase: JL193_09725.
9. Enoylpimeloyl-[acp] methyl ester <=> Pimeloyl-[acyl-carrier protein] methyl ester. Enoylpimeloyl-[acp] methyl ester + NADPH + H+ <=> Pimeloyl-[acyl-carrier protein] methyl ester + NADP+ (R10122, EC 1.3.1.10). Catalysed by enoyl-[acyl-carrier protein] reductase I: JL193_03745.
10. Pimeloyl-[acyl-carrier protein] methyl ester <=> Pimeloyl-[acyl-carrier protein]. Reaction R09725. No gene is listed for this step.

Reaction sequence 49 (genes listed for only part of it):
1. beta-D-Glucose 6-phosphate <=> D-Glucono-1,5-lactone 6-phosphate. Reaction R02736 or R10907. No gene is listed for this step.
2. D-Glucono-1,5-lactone 6-phosphate <=> 6-Phospho-D-gluconate. D-Glucono-1,5-lactone 6-phosphate + H2O <=> 6-Phospho-D-gluconate (R02035, EC 3.1.1.31). Catalysed by 6-phosphogluconolactonase: JL193_13790.
3. 6-Phospho-D-gluconate <=> D-Ribulose 5-phosphate. Reaction R01528 or R10221. No gene is listed for this step.
4. D-Ribulose 5-phosphate <=> D-Xylulose 5-phosphate. Reaction R01529. No gene is listed for this step.
5. From the product of step 3: D-Ribulose 5-phosphate <=> D-Ribose 5-phosphate. Reaction R01056 (rpiB), as in step 12 of reaction sequence 42.
6. D-Ribose 5-phosphate + D-Xylulose 5-phosphate <=> Sedoheptulose 7-phosphate + D-Glyceraldehyde 3-phosphate. Reaction R01641 (JL193_00540, JL193_00760), as in step 11 of reaction sequence 42.
7. Sedoheptulose 7-phosphate + D-Glyceraldehyde 3-phosphate <=> D-Erythrose 4-phosphate + D-Fructose 6-phosphate. Reaction R08575 (fsa), as in step 9 of reaction sequence 42.
8. D-Erythrose 4-phosphate + D-Xylulose 5-phosphate <=> D-Fructose 6-phosphate + D-Glyceraldehyde 3-phosphate. Reaction R01067 (JL193_00540, JL193_00760), as in step 7 of reaction sequence 42.
9. D-Fructose 6-phosphate <=> alpha-D-Glucose 6-phosphate. Reaction R13199 (pgi), as in step 2 of reaction sequence 6.
10. alpha-D-Glucose 6-phosphate <=> beta-D-Glucose 6-phosphate (R02739, EC 5.3.1.9). Catalysed by glucose-6-phosphate isomerase: pgi.

Reaction sequence 50 (genes listed for only part of it):
1. Chorismate <=> Isochorismate (R01717, EC 5.4.4.2). Catalysed by isochorismate synthase: JL193_03040.
2. Isochorismate <=> 2-Succinyl-5-enolpyruvyl-6-hydroxy-3-cyclohexene-1-carboxylate. Isochorismate + 2-Oxoglutarate <=> 2-Succinyl-5-enolpyruvyl-6-hydroxy-3-cyclohexene-1-carboxylate + CO2 (R08165, EC 2.2.1.9). Catalysed by 2-succinyl-5-enolpyruvyl-6-hydroxy-3-cyclohexene-1-carboxylate synthase: menD (JL193_15585).
3. 2-Succinyl-5-enolpyruvyl-6-hydroxy-3-cyclohexene-1-carboxylate <=> (1R,6R)-6-Hydroxy-2-succinylcyclohexa-2,4-diene-1-carboxylate. Reaction R08166. No gene is listed for this step.
4. (1R,6R)-6-Hydroxy-2-succinylcyclohexa-2,4-diene-1-carboxylate <=> 2-Succinylbenzoate. Reaction R04031. No gene is listed for this step.
5. 2-Succinylbenzoate <=> 2-Succinylbenzoyl-CoA. ATP + 2-Succinylbenzoate + CoA <=> AMP + Diphosphate + 2-Succinylbenzoyl-CoA (R04030, EC 6.2.1.26). Catalysed by o-succinylbenzoate---CoA ligase: JL193_15050.
6. 2-Succinylbenzoyl-CoA <=> 1,4-Dihydroxy-2-naphthoyl-CoA. 2-Succinylbenzoyl-CoA <=> 1,4-Dihydroxy-2-naphthoyl-CoA + H2O (R07263, EC 4.1.3.36). Catalysed by naphthoate synthase: JL193_15605.
7. 1,4-Dihydroxy-2-naphthoyl-CoA <=> 1,4-Dihydroxy-2-naphthoate. 1,4-Dihydroxy-2-naphthoyl-CoA + H2O <=> 1,4-Dihydroxy-2-naphthoate + CoA (R07262, EC 3.1.2.28). Catalysed by 1,4-dihydroxy-2-naphthoyl-CoA hydrolase: JL193_03045.
8. 1,4-Dihydroxy-2-naphthoate + all-trans-Polyprenyl diphosphate <=> Demethylmenaquinol. all-trans-Polyprenyl diphosphate + 1,4-Dihydroxy-2-naphthoate <=> Demethylmenaquinol + Diphosphate + CO2 (R10757, EC 2.5.1.74). Catalysed by 1,4-dihydroxy-2-naphthoate polyprenyltransferase: menA (JL193_15030).
9. Demethylmenaquinol <=> Menaquinol. Demethylmenaquinol + S-Adenosyl-L-methionine <=> Menaquinol + S-Adenosyl-L-homocysteine (R09736, EC 2.1.1.163). Catalysed by demethylmenaquinone methyltransferase / 2-methoxy-6-polyprenyl-1,4-benzoquinol methylase: ubiE (JL193_11985).

Reaction sequence 51 (genes listed for only part of it):
1. Cob(II)yrinate a,c diamide <=> Adenosyl cobyrinate a,c diamide. 2 ATP + 2 Cob(II)yrinate a,c diamide + [Reduced NADPH---hemoprotein reductase] <=> 2 Triphosphate + 2 Adenosyl cobyrinate a,c diamide + [Oxidized NADPH---hemoprotein reductase] (R12184, EC 2.5.1.17). Catalysed by cob(I)alamin adenosyltransferase: JL193_00280.
2. Adenosyl cobyrinate a,c diamide <=> Adenosyl cobyrinate hexaamide. Reaction R05225. No gene is listed for this step.
3. Adenosyl cobyrinate hexaamide <=> Adenosyl cobinamide. Reaction R07302. No gene is listed for this step.
4. Adenosyl cobinamide <=> Adenosyl cobinamide phosphate. Adenosyl cobinamide + ATP <=> Adenosyl cobinamide phosphate + ADP (R05221, EC 2.7.1.156). Catalysed by adenosylcobinamide kinase / adenosylcobinamide-phosphate guanylyltransferase: JL193_00600. Alternatively: Adenosyl cobinamide + GTP <=> Adenosyl cobinamide phosphate + GDP (R06558, EC 2.7.1.156). Catalysed by adenosylcobinamide kinase / adenosylcobinamide-phosphate guanylyltransferase: JL193_00600.
5. Adenosyl cobinamide phosphate <=> Adenosine-GDP-cobinamide. Adenosyl cobinamide phosphate + GTP <=> Adenosine-GDP-cobinamide + Diphosphate (R05222, EC 2.7.7.62). Catalysed by adenosylcobinamide kinase / adenosylcobinamide-phosphate guanylyltransferase: JL193_00600.
6. New starting compound: Dimethylbenzimidazole <=> N1-(5-Phospho-alpha-D-ribosyl)-5,6-dimethylbenzimidazole. Nicotinate D-ribonucleotide + Dimethylbenzimidazole <=> Nicotinate + N1-(5-Phospho-alpha-D-ribosyl)-5,6-dimethylbenzimidazole + H+ (R04148, EC 2.4.2.21). Catalysed by nicotinate-nucleotide--dimethylbenzimidazole phosphoribosyltransferase: cobT (JL193_00595).
7. N1-(5-Phospho-alpha-D-ribosyl)-5,6-dimethylbenzimidazole <=> alpha-Ribazole. N1-(5-Phospho-alpha-D-ribosyl)-5,6-dimethylbenzimidazole + H2O <=> alpha-Ribazole + Orthophosphate (R04594, EC 3.1.3.73). Catalysed by alpha-ribazole phosphatase: cobC (JL193_00585).
8. Adenosine-GDP-cobinamide + alpha-Ribazole <=> Cobamide coenzyme. Cobamide coenzyme + GMP <=> Adenosine-GDP-cobinamide + alpha-Ribazole (R05223, EC 2.7.8.26). Catalysed by adenosylcobinamide-GDP ribazoletransferase: JL193_00590.

Reaction sequence 52 (genes listed for only part of it):
1. L-Glutamyl-tRNA(Glu) <=> (S)-4-Amino-5-oxopentanoate. Reaction R04109 (hemA), as in step 2 of reaction sequence 4.
2. (S)-4-Amino-5-oxopentanoate <=> 5-Aminolevulinate. Reaction R02272 (hemL), as in step 3 of reaction sequence 4.
3. 5-Aminolevulinate <=> Porphobilinogen. Reaction R00036 (hemB), as in step 4 of reaction sequence 4.
4. Porphobilinogen <=> Hydroxymethylbilane. Reaction R00084 (hemC), as in step 5 of reaction sequence 4.
5. Hydroxymethylbilane <=> Uroporphyrinogen III. Reaction R03165 (JL193_10345), as in step 6 of reaction sequence 4.
6. Uroporphyrinogen III <=> Precorrin 2. 2 S-Adenosyl-L-methionine + Uroporphyrinogen III <=> 2 S-Adenosyl-L-homocysteine + Precorrin 2 (R03194, EC 2.1.1.107). Catalysed by uroporphyrin-III C-methyltransferase: cobA (JL193_12250).
7. Precorrin 2 <=> Sirohydrochlorin. Precorrin 2 + NAD+ <=> Sirohydrochlorin + NADH + H+ (R03947, EC 1.3.1.76). Catalysed by precorrin-2 dehydrogenase: JL193_12255.
8. Sirohydrochlorin <=> Siroheme. Reaction R02864. No gene is listed for this step.

Reaction sequence 53 (genes listed for only part of it):
1. Sulfur-carrier protein <=> Adenylyl-[sulfur-carrier protein]. Reaction R07459. No gene is listed for this step.
2. Adenylyl-[sulfur-carrier protein] <=> Thiocarboxy-[sulfur-carrier protein]. Reaction R07461. No gene is listed for this step.
3. New starting compound: L-Tyrosine <=> Iminoglycine. L-Tyrosine + S-Adenosyl-L-methionine + Reduced acceptor <=> Iminoglycine + 4-Cresol + 5'-Deoxyadenosine + L-Methionine + Acceptor (R10246, EC 4.1.99.19). Catalysed by 2-iminoacetate synthase: thiH (JL193_01415).
4. 1-Deoxy-D-xylulose 5-phosphate + Iminoglycine + Thiocarboxy-[sulfur-carrier protein] <=> 2-[(2R,5Z)-2-Carboxy-4-methylthiazol-5(2H)-ylidene]ethyl phosphate. 1-Deoxy-D-xylulose 5-phosphate + Iminoglycine + Thiocarboxy-[sulfur-carrier protein] <=> 2-[(2R,5Z)-2-Carboxy-4-methylthiazol-5(2H)-ylidene]ethyl phosphate + Sulfur-carrier protein + 2 H2O (R10247, EC 2.8.1.10). Catalysed by thiazole synthase: JL193_01420.
5. 2-[(2R,5Z)-2-Carboxy-4-methylthiazol-5(2H)-ylidene]ethyl phosphate <=> 2-(2-Carboxy-4-methylthiazol-5-yl)ethyl phosphate. Reaction R09977. No gene is listed for this step.
6. New starting compound: Aminoimidazole ribotide <=> 4-Amino-2-methyl-5-(phosphooxymethyl)pyrimidine. Aminoimidazole ribotide + S-Adenosyl-L-methionine <=> 4-Amino-2-methyl-5-(phosphooxymethyl)pyrimidine + 5'-Deoxyadenosine + L-Methionine + Formate + CO (R03472, EC 4.1.99.17). Catalysed by phosphomethylpyrimidine synthase: thiC (JL193_01440).
7. 4-Amino-2-methyl-5-(phosphooxymethyl)pyrimidine <=> 4-Amino-5-hydroxymethyl-2-methylpyrimidine diphosphate. ATP + 4-Amino-2-methyl-5-(phosphooxymethyl)pyrimidine <=> ADP + 4-Amino-5-hydroxymethyl-2-methylpyrimidine diphosphate (R04509, EC 2.7.4.7). Catalysed by hydroxymethylpyrimidine/phosphomethylpyrimidine kinase: JL193_01430.
8. 4-Amino-5-hydroxymethyl-2-methylpyrimidine diphosphate + 2-(2-Carboxy-4-methylthiazol-5-yl)ethyl phosphate <=> Thiamin monophosphate. 4-Amino-5-hydroxymethyl-2-methylpyrimidine diphosphate + 2-(2-Carboxy-4-methylthiazol-5-yl)ethyl phosphate <=> Thiamin monophosphate + Diphosphate + CO2 (R10712, EC 2.5.1.3). Catalysed by thiamine-phosphate pyrophosphorylase: thiE (JL193_01425), JL193_01435.
9. Thiamin monophosphate <=> Thiamin diphosphate. ATP + Thiamin monophosphate <=> ADP + Thiamin diphosphate (R00617, EC 2.7.4.16). Catalysed by thiamine-monophosphate kinase: thiL (JL193_09980).

Reaction sequence 54:
1. L-Glutamine <=> Carbamoyl phosphate. 2 ATP + L-Glutamine + HCO3- + H2O <=> 2 ADP + Orthophosphate + L-Glutamate + Carbamoyl phosphate (R00575, EC 6.3.5.5). Catalysed by carbamoyl-phosphate synthase large subunit: carB (JL193_03145); carbamoyl-phosphate synthase small subunit: carA (JL193_12785).
2. Carbamoyl phosphate <=> N-Carbamoyl-L-aspartate. Carbamoyl phosphate + L-Aspartate <=> Orthophosphate + N-Carbamoyl-L-aspartate (R01397, EC 2.1.3.2). Catalysed by aspartate carbamoyltransferase catalytic subunit: JL193_13575.
3. N-Carbamoyl-L-aspartate <=> (S)-Dihydroorotate. (S)-Dihydroorotate + H2O <=> N-Carbamoyl-L-aspartate (R01993, EC 3.5.2.3). Catalysed by dihydroorotase: JL193_10325, JL193_16765.
4. (S)-Dihydroorotate <=> Orotate. (S)-Dihydroorotate + Quinone <=> Orotate + Hydroquinone (R01868, EC 1.3.5.2). Catalysed by dihydroorotate dehydrogenase: JL193_02550.
5. Orotate + 5-Phospho-alpha-D-ribose 1-diphosphate <=> Orotidine 5'-phosphate. Orotidine 5'-phosphate + Diphosphate <=> Orotate + 5-Phospho-alpha-D-ribose 1-diphosphate (R01870, EC 2.4.2.10). Catalysed by orotate phosphoribosyltransferase: JL193_13755.
6. Orotidine 5'-phosphate <=> UMP. Orotidine 5'-phosphate <=> UMP + CO2 (R00965, EC 4.1.1.23). Catalysed by orotidine-5'-phosphate decarboxylase: pyrF (JL193_15290).

Reaction sequence 55 (genes listed for only part of it):
1. L-Glutamate <=> N-Acetyl-L-glutamate. Reaction R00259. No gene is listed for this step.
2. N-Acetyl-L-glutamate <=> N-Acetyl-L-glutamate 5-phosphate. ATP + N-Acetyl-L-glutamate <=> ADP + N-Acetyl-L-glutamate 5-phosphate (R02649, EC 2.7.2.8). Catalysed by acetylglutamate kinase: argB (JL193_00390).
3. N-Acetyl-L-glutamate 5-phosphate <=> N-Acetyl-L-glutamate 5-semialdehyde. N-Acetyl-L-glutamate 5-semialdehyde + Orthophosphate + NADP+ <=> N-Acetyl-L-glutamate 5-phosphate + NADPH + H+ (R03443, EC 1.2.1.38). Catalysed by N-acetyl-gamma-glutamyl-phosphate reductase: JL193_00410.
4. N-Acetyl-L-glutamate 5-semialdehyde <=> N-Acetylornithine. N-Acetylornithine + 2-Oxoglutarate <=> N-Acetyl-L-glutamate 5-semialdehyde + L-Glutamate (R02283, EC 2.6.1.11). Catalysed by acetylornithine/N-succinyldiaminopimelate aminotransferase: JL193_00400, JL193_00685.
5. N-Acetylornithine + Carbamoyl phosphate <=> N-Acetyl-L-citrulline. Reaction R07245. No gene is listed for this step.
6. N-Acetyl-L-citrulline <=> L-Citrulline. N-Acetyl-L-citrulline + H2O <=> Acetate + L-Citrulline (R09107, EC 3.5.1.16). Catalysed by acetylornithine deacetylase: JL193_00385.
7. L-Citrulline + L-Aspartate <=> N-(L-Arginino)succinate. ATP + L-Citrulline + L-Aspartate <=> AMP + Diphosphate + N-(L-Arginino)succinate (R01954, EC 6.3.4.5). Catalysed by argininosuccinate synthase: JL193_00415.
8. N-(L-Arginino)succinate <=> L-Arginine + Fumarate. N-(L-Arginino)succinate <=> Fumarate + L-Arginine (R01086, EC 4.3.2.1). Catalysed by argininosuccinate lyase: argH (JL193_00380).

Reaction sequence 56 (genes listed for only part of it):
1. GTP <=> Formamidopyrimidine nucleoside triphosphate. Reaction R00428 (folE), as in step 1 of reaction sequence 41.
2. Formamidopyrimidine nucleoside triphosphate <=> 2,5-Diaminopyrimidine nucleoside triphosphate. Reaction R05046 (folE), as in step 2 of reaction sequence 41.
3. 2,5-Diaminopyrimidine nucleoside triphosphate <=> 2,5-Diamino-6-(5'-triphosphoryl-3',4'-trihydroxy-2'-oxopentyl)-amino-4-oxopyrimidine. Reaction R05048 (folE), as in step 3 of reaction sequence 41.
4. 2,5-Diamino-6-(5'-triphosphoryl-3',4'-trihydroxy-2'-oxopentyl)-amino-4-oxopyrimidine <=> 7,8-Dihydroneopterin 3'-triphosphate. Reaction R04639 (folE), as in step 4 of reaction sequence 41.
5. 7,8-Dihydroneopterin 3'-triphosphate <=> 6-Carboxy-5,6,7,8-tetrahydropterin. 7,8-Dihydroneopterin 3'-triphosphate + H2O <=> 6-Carboxy-5,6,7,8-tetrahydropterin + Acetaldehyde + Triphosphate (R09959, EC 4.1.2.50). Catalysed by 6-pyruvoyltetrahydropterin/6-carboxytetrahydropterin synthase: JL193_02420, JL193_10840.
6. 6-Carboxy-5,6,7,8-tetrahydropterin <=> 7-Carboxy-7-carbaguanine. 6-Carboxy-5,6,7,8-tetrahydropterin <=> 7-Carboxy-7-carbaguanine + Ammonia (R10002, EC 4.3.99.3). Catalysed by 7-carboxy-7-deazaguanine synthase: JL193_04810.
7. 7-Carboxy-7-carbaguanine <=> 7-Cyano-7-carbaguanine. Reaction R09978. No gene is listed for this step.
8. 7-Cyano-7-carbaguanine <=> 7-Aminomethyl-7-carbaguanine. Reaction R07605. No gene is listed for this step.

Reaction sequence 57 (genes listed for only part of it):
1. Phosphoenolpyruvate + D-Erythrose 4-phosphate <=> 2-Dehydro-3-deoxy-D-arabino-heptonate 7-phosphate. Reaction R01826. No gene is listed for this step.
2. 2-Dehydro-3-deoxy-D-arabino-heptonate 7-phosphate <=> 3-Dehydroquinate. 2-Dehydro-3-deoxy-D-arabino-heptonate 7-phosphate <=> 3-Dehydroquinate + Orthophosphate (R03083, EC 4.2.3.4). Catalysed by 3-dehydroquinate synthase: aroB (JL193_01460).
3. 3-Dehydroquinate <=> 3-Dehydroshikimate. 3-Dehydroquinate <=> 3-Dehydroshikimate + H2O (R03084, EC 4.2.1.10). Catalysed by 3-dehydroquinate dehydratase II: aroQ (JL193_15990).
4. 3-Dehydroshikimate <=> Shikimate. Reaction R02413. No gene is listed for this step.
5. Shikimate <=> Shikimate 3-phosphate. ATP + Shikimate <=> ADP + Shikimate 3-phosphate (R02412, EC 2.7.1.71). Catalysed by shikimate kinase: JL193_00515.

Name of this pathway: Metabolic pathways - Polaribacter batillariae
KEGG pathway pbat01100
